One subsystem of AGORA2 Salmonella enterica subsp enterica serovar Enteritidis str P125109, a genome-scale metabolic model of Salmonella enterica subsp enterica serovar Enteritidis str P125109, version 2.01: 406 reactions (part 1 of 2).

reaction | equation | compartment | EC | gene rule | PMID
(S)-propane-1,2-diol diffusion extracellular to periplasm | (S)-propane-1,2-diol [extracellular space] <=> (S)-propane-1,2-diol [periplasm] | several | - | - | -
S-Propane-1,2-diol facilitated transport, periplasmatic | (S)-propane-1,2-diol [periplasm] <=> (S)-propane-1,2-diol [cytosol] | several | - | - | -
1,5-Diaminopentane diffusion extracellular to periplasm | 1,5-Diaminopentane [extracellular space] <=> 1,5-Diaminopentane [periplasm] | several | - | - | -
Lysine/Cadaverine antiporter, periplasmatic | 1,5-Diaminopentane [cytosol] + proton [periplasm] + L-lysine [periplasm] <=> 1,5-Diaminopentane [periplasm] + proton [cytosol] + L-lysine [cytosol] | several | - | - | -
L-lysine reversible transport via proton symport, periplasmatic | proton [periplasm] + L-lysine [periplasm] <=> proton [cytosol] + L-lysine [cytosol] | several | - | - | -
L-lysine transport out via proton antiport (cytoplasm to extracellular), periplasmatic | proton [periplasm] + L-lysine [cytosol] => proton [cytosol] + L-lysine [periplasm] | several | - | - | -
L-lysine diffusion extracellular to periplasm | L-lysine [extracellular space] <=> L-lysine [periplasm] | several | - | - | -
1,5-Diaminopentane (cadaverine) export, periplasmatic | 1,5-Diaminopentane [cytosol] => 1,5-Diaminopentane [periplasm] | several | - | - | -
2-Dehydro-3-deoxy-D-gluconate diffusion extracellular to periplasm | 2-Dehydro-3-deoxy-D-gluconate [extracellular space] <=> 2-Dehydro-3-deoxy-D-gluconate [periplasm] | several | - | - | -
2-dehydro-3-deoxy-D-gluconate transport via proton symport, reversible, periplasmatic | 2-Dehydro-3-deoxy-D-gluconate [periplasm] + proton [periplasm] <=> 2-Dehydro-3-deoxy-D-gluconate [cytosol] + proton [cytosol] | several | - | - | -
2-Demethylmenaquinone 8 diffusion extracellular to periplasm | 2-Demethylmenaquinone 8 [extracellular space] <=> 2-Demethylmenaquinone 8 [periplasm] | several | - | - | -
2-Demethylmenaquinone 8 uptake via ABC transporter, periplasmatic | 2-Demethylmenaquinone 8 [periplasm] + ATP [cytosol] + Water [cytosol] => 2-Demethylmenaquinone 8 [cytosol] + ADP [cytosol] + proton [cytosol] + hydrogenphosphate [cytosol] | several | - | - | -
(3,4-dihydroxyphenyl)acetate diffusion extracellular to periplasm | (3,4-dihydroxyphenyl)acetate [extracellular space] <=> (3,4-dihydroxyphenyl)acetate [periplasm] | several | - | - | -
(3,4-dihydroxyphenyl)acetate transport in via proton symport reversible, periplasmatic | (3,4-dihydroxyphenyl)acetate [periplasm] + proton [periplasm] <=> (3,4-dihydroxyphenyl)acetate [cytosol] + proton [cytosol] | several | - | - | -
L-dopa diffusion extracellular to periplasm | L-dopa [extracellular space] <=> L-dopa [periplasm] | several | - | - | -
L-Dopa/Dopamine antiport, periplasmatic | L-dopa [periplasm] + Dopamine [cytosol] <=> L-dopa [cytosol] + Dopamine [periplasm] | several | - | - | -
Dopamine diffusion extracellular to periplasm | Dopamine [extracellular space] <=> Dopamine [periplasm] | several | - | - | -
3-Hydroxyphenylacetate diffusion extracellular to periplasm | 3-Hydroxyphenylacetate [extracellular space] <=> 3-Hydroxyphenylacetate [periplasm] | several | - | - | -
3-Hydroxyphenylacetate transport in via proton symport reversible, periplasmatic | 3-Hydroxyphenylacetate [periplasm] + proton [periplasm] <=> 3-Hydroxyphenylacetate [cytosol] + proton [cytosol] | several | - | - | -
4-Aminobutanoate diffusion extracellular to periplasm | 4-Aminobutanoate [extracellular space] <=> 4-Aminobutanoate [periplasm] | several | - | - | -
Transport of 4-Aminobutyrate  via Proton Symport, Reversible, periplasmatic | 4-Aminobutanoate [periplasm] + proton [periplasm] <=> 4-Aminobutanoate [cytosol] + proton [cytosol] | several | - | - | -
5-aminosalicylic acid (Mesalamine) diffusion extracellular to periplasm | 5-Aminosalicylic Acid (Mesalamine) [extracellular space] <=> 5-Aminosalicylic Acid (Mesalamine) [periplasm] | several | - | - | -
5-aminosalicylic acid permease, periplasmatic | 5-Aminosalicylic Acid (Mesalamine) [periplasm] <=> 5-Aminosalicylic Acid (Mesalamine) [cytosol] | several | - | - | -
5-Fluorouracil diffusion extracellular to periplasm | 5-Fluorouracil [extracellular space] <=> 5-Fluorouracil [periplasm] | several | - | - | -
5-Fluorouracil transport via Faciliated Diffusion, periplasmatic | 5-Fluorouracil [periplasm] <=> 5-Fluorouracil [cytosol] | several | - | - | -
7-Aminoclonazepam diffusion extracellular to periplasm | 7-Aminoclonazepam [extracellular space] <=> 7-Aminoclonazepam [periplasm] | several | - | - | -
N-Acetyl-5-Aminosalicylic Acid permease, periplasmatic | N-Acetyl-5-Aminosalicylic Acid [cytosol] <=> N-Acetyl-5-Aminosalicylic Acid [periplasm] | several | - | - | -
N-Acetyl-5-Aminosalicylic Acid diffusion extracellular to periplasm | N-Acetyl-5-Aminosalicylic Acid [extracellular space] <=> N-Acetyl-5-Aminosalicylic Acid [periplasm] | several | - | - | -
acetaldehyde diffusion extracellular to periplasm | Acetaldehyde [extracellular space] <=> Acetaldehyde [periplasm] | several | - | - | -
Acetaldehyde Reversible Transport, periplasmatic | Acetaldehyde [periplasm] <=> Acetaldehyde [cytosol] | several | - | - | -
N-acetyl-D-glucosamine diffusion extracellular to periplasm | N-acetyl-D-glucosamine [extracellular space] <=> N-acetyl-D-glucosamine [periplasm] | several | - | - | -
N-acetylglucosamine transport via proton symport irreversible, periplasmatic | N-acetyl-D-glucosamine [periplasm] + proton [periplasm] => N-acetyl-D-glucosamine [cytosol] + proton [cytosol] | several | - | - | -
N-Acetyl-D-glucosamine transport via PEP:Pyr PTS, periplasmatic | N-acetyl-D-glucosamine [periplasm] + Phosphoenolpyruvate [cytosol] => N-acetyl-D-glucosamine 6-phosphate(2-) [cytosol] + Pyruvate [cytosol] | several | - | - | -
Transport of Pyruvate Reversible via Proton Symport, periplasmatic | proton [periplasm] + Pyruvate [periplasm] <=> proton [cytosol] + Pyruvate [cytosol] | several | - | - | -
N-Acetylisoniazid permease, periplasmatic | N-Acetylisoniazid [cytosol] <=> N-Acetylisoniazid [periplasm] | several | - | - | -
N-Acetylisoniazid diffusion extracellular to periplasm | N-Acetylisoniazid [extracellular space] <=> N-Acetylisoniazid [periplasm] | several | - | - | -
N-acetylneuraminate diffusion extracellular to periplasm | N-acetylneuraminate [extracellular space] <=> N-acetylneuraminate [periplasm] | several | - | - | -
N-acetylneuraminic acid uptake via ABC transporter, periplasmatic | N-acetylneuraminate [periplasm] + ATP [cytosol] + Water [cytosol] => N-acetylneuraminate [cytosol] + ADP [cytosol] + proton [cytosol] + hydrogenphosphate [cytosol] | several | - | - | -
acetate diffusion extracellular to periplasm | Acetate [extracellular space] <=> Acetate [periplasm] | several | - | - | -
acetate transporter, periplasmatic | Acetate [periplasm] <=> Acetate [cytosol] | several | - | - | -
Adenine diffusion extracellular to periplasm | Adenine [extracellular space] <=> Adenine [periplasm] | several | - | - | -
Adenosylcobalamin diffusion extracellular to periplasm | Adenosylcobalamin [extracellular space] <=> Adenosylcobalamin [periplasm] | several | - | - | -
Adenosylcobalamin transport via ABC system, periplasmatic | Adenosylcobalamin [periplasm] + ATP [cytosol] + Water [cytosol] => Adenosylcobalamin [cytosol] + ADP [cytosol] + proton [cytosol] + hydrogenphosphate [cytosol] | several | - | - | -
Release of B12 by SIMPle Diffusion, periplasmatic | Adenosylcobalamin [cytosol] => Adenosylcobalamin [periplasm] | several | - | - | -
2-Oxoglutarate diffusion extracellular to periplasm | 2-Oxoglutarate [extracellular space] <=> 2-Oxoglutarate [periplasm] | several | - | - | -
2-oxoglutarate reversible transport via symport, periplasmatic | 2-Oxoglutarate [periplasm] + proton [periplasm] <=> 2-Oxoglutarate [cytosol] + proton [cytosol] | several | - | - | -
L-alanyl-L-aspartate diffusion extracellular to periplasm | L-alanyl-L-aspartate [extracellular space] <=> L-alanyl-L-aspartate [periplasm] | several | - | - | -
L-alanyl-L-aspartate transport via ABC system, periplasmatic | L-alanyl-L-aspartate [periplasm] + ATP [cytosol] + Water [cytosol] => ADP [cytosol] + L-alanyl-L-aspartate [cytosol] + proton [cytosol] + hydrogenphosphate [cytosol] | several | - | - | -
L-alanyl-L-glutamine diffusion extracellular to periplasm | L-alanyl-L-glutamine [extracellular space] <=> L-alanyl-L-glutamine [periplasm] | several | - | - | -
L-alanyl-L-glutamine transport via ABC system, periplasmatic | L-alanyl-L-glutamine [periplasm] + ATP [cytosol] + Water [cytosol] => ADP [cytosol] + L-alanyl-L-glutamine [cytosol] + proton [cytosol] + hydrogenphosphate [cytosol] | several | - | - | -
L-alanyl-L-glutamate diffusion extracellular to periplasm | L-alanyl-L-glutamate [extracellular space] <=> L-alanyl-L-glutamate [periplasm] | several | - | - | -
L-alanyl-L-glutamate transport via ABC system, periplasmatic | L-alanyl-L-glutamate [periplasm] + ATP [cytosol] + Water [cytosol] => ADP [cytosol] + L-alanyl-L-glutamate [cytosol] + proton [cytosol] + hydrogenphosphate [cytosol] | several | - | - | -
L-alanylglycine diffusion extracellular to periplasm | L-alanylglycine [extracellular space] <=> L-alanylglycine [periplasm] | several | - | - | -
L-alanylglycine transport via ABC system, periplasmatic | L-alanylglycine [periplasm] + ATP [cytosol] + Water [cytosol] => ADP [cytosol] + L-alanylglycine [cytosol] + proton [cytosol] + hydrogenphosphate [cytosol] | several | - | - | -
L-alanyl-L-histidine diffusion extracellular to periplasm | L-alanyl-L-histidine [extracellular space] <=> L-alanyl-L-histidine [periplasm] | several | - | - | -
L-alanyl-L-histidine transport via ABC system, periplasmatic | L-alanyl-L-histidine [periplasm] + ATP [cytosol] + Water [cytosol] => ADP [cytosol] + L-alanyl-L-histidine [cytosol] + proton [cytosol] + hydrogenphosphate [cytosol] | several | - | - | -
L-alanyl-L-leucine diffusion extracellular to periplasm | L-alanyl-L-leucine [extracellular space] <=> L-alanyl-L-leucine [periplasm] | several | - | - | -
L-alanyl-L-leucine transport via ABC system, periplasmatic | L-alanyl-L-leucine [periplasm] + ATP [cytosol] + Water [cytosol] => ADP [cytosol] + L-alanyl-L-leucine [cytosol] + proton [cytosol] + hydrogenphosphate [cytosol] | several | - | - | -
L-alanyl-L-threonine diffusion extracellular to periplasm | L-alanyl-L-threonine [extracellular space] <=> L-alanyl-L-threonine [periplasm] | several | - | - | -
L-alanyl-L-threonine transport via ABC system, periplasmatic | L-alanyl-L-threonine [periplasm] + ATP [cytosol] + Water [cytosol] => ADP [cytosol] + L-alanyl-L-threonine [cytosol] + proton [cytosol] + hydrogenphosphate [cytosol] | several | - | - | -
D-alanine diffusion extracellular to periplasm | D-alanine [extracellular space] <=> D-alanine [periplasm] | several | - | - | -
D-Alanine Transport via Proton Symport, periplasmatic | D-alanine [periplasm] + proton [periplasm] <=> D-alanine [cytosol] + proton [cytosol] | several | - | - | -
L-alanine diffusion extracellular to periplasm | L-alanine [extracellular space] <=> L-alanine [periplasm] | several | - | - | -
Transport of Alanine via Pat4, periplasmatic | L-alanine [periplasm] <=> L-alanine [cytosol] | several | - | - | -
L-alanine transport in via proton symport, periplasmatic | L-alanine [periplasm] + proton [periplasm] => L-alanine [cytosol] + proton [cytosol] | several | - | - | -
Allantoin diffusion extracellular to periplasm | Allantoin [extracellular space] <=> Allantoin [periplasm] | several | - | - | -
Allatoin transport in via proton symport, periplasmatic | Allantoin [periplasm] + proton [periplasm] <=> Allantoin [cytosol] + proton [cytosol] | several | - | - | -
7-Amino Nitrozepam diffusion extracellular to periplasm | 7-Amino Nitrozepam [extracellular space] <=> 7-Amino Nitrozepam [periplasm] | several | - | - | -
L-arabinose diffusion extracellular to periplasm | L-arabinose [extracellular space] <=> L-arabinose [periplasm] | several | - | - | -
L-arabinose transport via ABC system, periplasmatic | L-arabinose [periplasm] + ATP [cytosol] + Water [cytosol] => ADP [cytosol] + L-arabinose [cytosol] + proton [cytosol] + hydrogenphosphate [cytosol] | several | 3.6.3.17 | - | -
Arbutin diffusion extracellular to periplasm | Arbutin [extracellular space] <=> Arbutin [periplasm] | several | - | - | -
arbutin transport via PEP:Pyr PTS, periplasmatic | Arbutin [periplasm] + Phosphoenolpyruvate [cytosol] => Arbutin 6-phosphate [cytosol] + Pyruvate [cytosol] | several | - | - | -
L-arginine diffusion extracellular to periplasm | L-arginine [extracellular space] <=> L-arginine [periplasm] | several | - | - | -
Y+Lat2 Utilized Transport, periplasmatic | L-arginine [periplasm] + Ornithine [cytosol] <=> L-arginine [cytosol] + Ornithine [periplasm] | several | - | - | -
ornithine transport via ABC system, periplasmatic | ATP [cytosol] + Water [cytosol] + Ornithine [periplasm] => ADP [cytosol] + proton [cytosol] + Ornithine [cytosol] + hydrogenphosphate [cytosol] | several | 3.6.3.21 | - | -
orntithine reversible transport in via proton symport, periplasmatic | proton [periplasm] + Ornithine [periplasm] <=> proton [cytosol] + Ornithine [cytosol] | several | - | - | -
putrescine/ornithine antiporter, periplasmatic | Ornithine [cytosol] + Putrescine [periplasm] <=> Ornithine [periplasm] + Putrescine [cytosol] | several | - | - | -
Ornithine diffusion extracellular to periplasm | Ornithine [extracellular space] <=> Ornithine [periplasm] | several | - | - | -
L-aspartate diffusion extracellular to periplasm | L-aspartate [extracellular space] <=> L-aspartate [periplasm] | several | - | - | -
L-aspartate transport via ABC system, periplasmatic | L-aspartate [periplasm] + ATP [cytosol] + Water [cytosol] => ADP [cytosol] + L-aspartate [cytosol] + proton [cytosol] + hydrogenphosphate [cytosol] | several | 3.6.3.21 | - | -
Aspartate transport via proton symport (2 H) irreversible, periplasmatic | L-aspartate [periplasm] + 2 proton [periplasm] => L-aspartate [cytosol] + 2 proton [cytosol] | several | - | - | -
L-asparate transport via proton symport (3 H), periplasmatic | L-aspartate [periplasm] + 3 proton [periplasm] => L-aspartate [cytosol] + 3 proton [cytosol] | several | - | - | -
(R)-3-hydroxybutyrate diffusion extracellular to periplasm | (R)-3-hydroxybutyrate [extracellular space] <=> (R)-3-hydroxybutyrate [periplasm] | several | - | - | -
Transport of (R)-3-hydroxybutanoate [extraorganism-cytosol](passive), periplasmatic | (R)-3-hydroxybutyrate [periplasm] <=> (R)-3-hydroxybutyrate [cytosol] | several | - | - | -
Benzamide transport via proton symport, periplasm | Benzamide [periplasm] + proton [periplasm] <=> Benzamide [cytosol] + proton [cytosol] | several | - | - | -
beta-glucuronidase reaction product export Benzoate, periplasmatic | benzoate [cytosol] => benzoate [periplasm] | several | - | - | -
benzoate diffusion extracellular to periplasm | benzoate [extracellular space] <=> benzoate [periplasm] | several | - | - | -
calcium(2+) diffusion extracellular to periplasm | calcium(2+) [extracellular space] <=> calcium(2+) [periplasm] | several | 3.6.3.8 | - | -
Calcium transport via proton antiport, irreversible, periplasmatic | calcium(2+) [periplasm] + proton [cytosol] => calcium(2+) [cytosol] + proton [periplasm] | several | - | - | -
Cob(I)alamin diffusion extracellular to periplasm | Cob(I)alamin [extracellular space] <=> Cob(I)alamin [periplasm] | several | - | - | -
Cob(1)alamin transport via ABC system, periplasmatic | ATP [cytosol] + Cob(I)alamin [periplasm] + Water [cytosol] => ADP [cytosol] + Cob(I)alamin [cytosol] + proton [cytosol] + hydrogenphosphate [cytosol] | several | 3.6.3.33 | - | -
Cobalamin secretion, periplasmatic | Cob(I)alamin [cytosol] => Cob(I)alamin [periplasm] | several | - | - | -
Cob(II)alamin diffusion extracellular to periplasm | Cob(II)alamin [extracellular space] <=> Cob(II)alamin [periplasm] | several | - | - | -
Cob(II)alamin transport via ABC system, periplasmatic | ATP [cytosol] + Cob(II)alamin [periplasm] + Water [cytosol] => ADP [cytosol] + Cob(II)alamin [cytosol] + proton [cytosol] + hydrogenphosphate [cytosol] | several | - | - | -
cadmium transport out via ABC system, periplasmatic | ATP [cytosol] + Cadmium [cytosol] + Water [cytosol] => ADP [cytosol] + Cadmium [periplasm] + proton [cytosol] + hydrogenphosphate [cytosol] | several | - | - | -
Cadmium diffusion extracellular to periplasm | Cadmium [extracellular space] <=> Cadmium [periplasm] | several | - | - | -
L-cysteinylglycine diffusion extracellular to periplasm | L-cysteinylglycine [extracellular space] <=> L-cysteinylglycine [periplasm] | several | - | - | -
L-cysteinylglycine transport via ABC system, periplasmatic | ATP [cytosol] + L-cysteinylglycine [periplasm] + Water [cytosol] => ADP [cytosol] + L-cysteinylglycine [cytosol] + proton [cytosol] + hydrogenphosphate [cytosol] | several | - | - | -
Chloramphenicol diffusion extracellular to periplasm | Chloramphenicol [extracellular space] <=> Chloramphenicol [periplasm] | several | - | - | -
Citrate diffusion extracellular to periplasm | Citrate [extracellular space] <=> Citrate [periplasm] | several | - | - | -
citrate transport in via proton symport, periplasmatic | Citrate [periplasm] + proton [periplasm] => Citrate [cytosol] + proton [cytosol] | several | - | - | -
Citrate transport via succinate antiport, periplasmatic | Citrate [periplasm] + Succinate [cytosol] <=> Citrate [cytosol] + Succinate [periplasm] | several | - | - | -
succinate transport via proton symport (2 H), periplasmatic | 2 proton [periplasm] + Succinate [periplasm] => 2 proton [cytosol] + Succinate [cytosol] | several | - | - | -
Succinate transport via diffusion, periplasmatic | Succinate [cytosol] <=> Succinate [periplasm] | several | - | - | -
Succintate transport via proton symport (3 H), periplasmatic | 3 proton [periplasm] + Succinate [periplasm] => 3 proton [cytosol] + Succinate [cytosol] | several | - | - | -
Succinate diffusion extracellular to periplasm | Succinate [extracellular space] <=> Succinate [periplasm] | several | - | - | -
Chloride diffusion extracellular to periplasm | Chloride [extracellular space] <=> Chloride [periplasm] | several | - | - | -
Major Facilitator(MFS) TCDB:2.A.1.14.6, periplasmatic | Chloride [periplasm] <=> Chloride [cytosol] | several | - | - | -
carbon dioxide diffusion extracellular to periplasm | Carbon dioxide [extracellular space] <=> Carbon dioxide [periplasm] | several | - | - | -
CO2 Transporter via Diffusion, periplasmatic | Carbon dioxide [periplasm] <=> Carbon dioxide [cytosol] | several | - | - | -
Co2+ diffusion extracellular to periplasm | Co2+ [extracellular space] <=> Co2+ [periplasm] | several | - | - | -
cobalt transport in/out via permease (no H+), periplasmatic | Co2+ [cytosol] <=> Co2+ [periplasm] | several | - | - | -
L-Carnitine diffusion extracellular to periplasm | L-Carnitine [extracellular space] <=> L-Carnitine [periplasm] | several | - | - | -
Carnitine/butyrobetaine antiporter, periplasmatic | L-Carnitine [periplasm] + gamma-butyrobetaine [cytosol] <=> L-Carnitine [cytosol] + gamma-butyrobetaine [periplasm] | several | - | - | -
gamma-butyrobetaine diffusion extracellular to periplasm | gamma-butyrobetaine [extracellular space] <=> gamma-butyrobetaine [periplasm] | several | - | - | -
cytosine diffusion extracellular to periplasm | cytosine [extracellular space] <=> cytosine [periplasm] | several | - | - | -
cytosine transport in via proton symport, periplasmatic | cytosine [periplasm] + proton [periplasm] => cytosine [cytosol] + proton [cytosol] | several | - | - | -
crotonobetaine diffusion extracellular to periplasm | crotonobetaine [extracellular space] <=> crotonobetaine [periplasm] | several | - | - | -
Crotonobetaine transport, periplasmatic | crotonobetaine [cytosol] => crotonobetaine [periplasm] | several | - | - | -
Cu2+ diffusion extracellular to periplasm | Cu2+ [extracellular space] <=> Cu2+ [periplasm] | several | - | - | -
Copper transport via ABC system, periplasmatic | ATP [cytosol] + Cu2+ [periplasm] + Water [cytosol] => ADP [cytosol] + Cu2+ [cytosol] + proton [cytosol] + hydrogenphosphate [cytosol] | several | - | - | -
Copper export via ATPase, periplasmatic | ATP [cytosol] + Cu2+ [cytosol] + Water [cytosol] => ADP [cytosol] + Cu2+ [periplasm] + proton [cytosol] + hydrogenphosphate [cytosol] | several | - | - | -
L-cysteine diffusion extracellular to periplasm | L-cysteine [extracellular space] <=> L-cysteine [periplasm] | several | - | - | -
L-cysteine reversible transport via proton symport, periplasmatic | L-cysteine [periplasm] + proton [periplasm] <=> L-cysteine [cytosol] + proton [cytosol] | several | - | - | -
Clonazepam diffusion extracellular to periplasm | Clonazepam [extracellular space] <=> Clonazepam [periplasm] | several | - | - | -
Gemcitabine diffusion extracellular to periplasm | Gemcitabine [extracellular space] <=> Gemcitabine [periplasm] | several | - | - | -
Cytidine Deaminase (Gemcitabine), periplasmatic | Gemcitabine + Water + proton => 2,2-Difluorodeoxyuridine + Ammonium | periplasm | - | - | -
2,2-Difluorodeoxyuridine diffusion extracellular to periplasm | 2,2-Difluorodeoxyuridine [extracellular space] <=> 2,2-Difluorodeoxyuridine [periplasm] | several | - | - | -
Dimethyl sulfoxide diffusion extracellular to periplasm | Dimethyl sulfoxide [extracellular space] <=> Dimethyl sulfoxide [periplasm] | several | - | - | -
Dimethyl sulfide diffusion extracellular to periplasm | Dimethyl sulfide [extracellular space] <=> Dimethyl sulfide [periplasm] | several | - | - | -
2-deoxy-D-ribose diffusion extracellular to periplasm | 2-deoxy-D-ribose [extracellular space] <=> 2-deoxy-D-ribose [periplasm] | several | - | - | -
Deoxyribose transport via ABC system, periplasmatic | ATP [cytosol] + 2-deoxy-D-ribose [periplasm] + Water [cytosol] => ADP [cytosol] + 2-deoxy-D-ribose [cytosol] + proton [cytosol] + hydrogenphosphate [cytosol] | several | - | - | -
etha[c] diffusion extracellular to periplasm | Ethanolamine [extracellular space] <=> Ethanolamine [periplasm] | several | - | - | -
Ethanolamine transport in via proton symport, periplasmatic | Ethanolamine [periplasm] + proton [periplasm] => Ethanolamine [cytosol] + proton [cytosol] | several | - | - | -
ethanol diffusion extracellular to periplasm | Ethanol [extracellular space] <=> Ethanol [periplasm] | several | - | - | -
ethanol reversible transport via proton symport, periplasmatic | Ethanol [periplasm] + proton [periplasm] <=> Ethanol [cytosol] + proton [cytosol] | several | - | - | -
5-Fluorocytosine diffusion extracellular to periplasm | 5-Fluorocytosine [extracellular space] <=> 5-Fluorocytosine [periplasm] | several | - | - | -
5-fluorocytosine transport via Faciliated Diffusion, periplasmatic | 5-Fluorocytosine [periplasm] <=> 5-Fluorocytosine [cytosol] | several | - | - | -
Fe2+ diffusion extracellular to periplasm | Fe2+ [extracellular space] <=> Fe2+ [periplasm] | several | - | - | -
iron (II) transport via ABC system, periplasmatic | ATP [cytosol] + Fe2+ [periplasm] + Water [cytosol] => ADP [cytosol] + Fe2+ [cytosol] + proton [cytosol] + hydrogenphosphate [cytosol] | several | - | - | -
Fe3+ diffusion extracellular to periplasm | Fe3+ [extracellular space] <=> Fe3+ [periplasm] | several | - | - | -
iron (III) transport via ABC system, periplasmatic | ATP [cytosol] + Fe3+ [periplasm] + Water [cytosol] => ADP [cytosol] + Fe3+ [cytosol] + proton [cytosol] + hydrogenphosphate [cytosol] | several | 3.6.3.30 | - | -
Ferrichrome diffusion extracellular to periplasm | Ferrichrome [extracellular space] <=> Ferrichrome [periplasm] | several | - | - | -
Ferrichrome transport via ABC module, periplasmatic | ATP [cytosol] + Ferrichrome [periplasm] + Water [cytosol] => ADP [cytosol] + Ferrichrome [cytosol] + proton [cytosol] + hydrogenphosphate [cytosol] | several | 3.6.3.34 | - | -
Formate diffusion extracellular to periplasm | Formate [extracellular space] <=> Formate [periplasm] | several | - | - | -
formate transport in via proton symport, periplasmatic | Formate [periplasm] + proton [periplasm] <=> Formate [cytosol] + proton [cytosol] | several | - | - | -
D-Fructose diffusion extracellular to periplasm | D-Fructose [extracellular space] <=> D-Fructose [periplasm] | several | - | - | -
D-fructose transport via PEP:Pyr PTS, periplasmatic | D-Fructose [periplasm] + Phosphoenolpyruvate [cytosol] => D-Fructose 1-phosphate [cytosol] + Pyruvate [cytosol] | several | - | - | -
L-Fucose 1-phosphate diffusion extracellular to periplasm | L-Fucose 1-phosphate [extracellular space] <=> L-Fucose 1-phosphate [periplasm] | several | - | - | -
Fucose 1-phosphate transport via phosphate antiport, periplasmatic | L-Fucose 1-phosphate [periplasm] + 2 hydrogenphosphate [cytosol] <=> L-Fucose 1-phosphate [cytosol] + 2 hydrogenphosphate [periplasm] | several | - | - | -
L-fucose diffusion extracellular to periplasm | L-fucose [extracellular space] <=> L-fucose [periplasm] | several | - | - | -
L-fucose transport via proton symport (2 per proton), periplasmatic | 2 L-fucose [periplasm] + proton [periplasm] <=> 2 L-fucose [cytosol] + proton [cytosol] | several | - | - | -
Fumarate diffusion extracellular to periplasm | Fumarate [extracellular space] <=> Fumarate [periplasm] | several | - | - | -
Fumarate transport via proton symport (2 H), periplasmatic | Fumarate [periplasm] + 2 proton [periplasm] => Fumarate [cytosol] + 2 proton [cytosol] | several | - | - | -
fumarate reversible transport via symport, periplasmatic | Fumarate [periplasm] + proton [periplasm] <=> Fumarate [cytosol] + proton [cytosol] | several | - | - | -
D-Glucose 6-phosphate diffusion extracellular to periplasm | D-Glucose 6-phosphate [extracellular space] <=> D-Glucose 6-phosphate [periplasm] | several | - | - | -
Glucose-6-phosphate transport via phosphate antiport, periplasmatic | D-Glucose 6-phosphate [periplasm] + 2 hydrogenphosphate [cytosol] => D-Glucose 6-phosphate [cytosol] + 2 hydrogenphosphate [periplasm] | several | - | - | -
D-Galactonate diffusion extracellular to periplasm | D-Galactonate [extracellular space] <=> D-Galactonate [periplasm] | several | - | - | -
D-galactonate transport via proton symport, reversible, periplasmatic | D-Galactonate [periplasm] + proton [periplasm] <=> D-Galactonate [cytosol] + proton [cytosol] | several | - | - | -
D-Galactarate diffusion extracellular to periplasm | D-Galactarate [extracellular space] <=> D-Galactarate [periplasm] | several | - | - | -
galactarate transport in via proton symport, periplasmatic | D-Galactarate [periplasm] + proton [periplasm] <=> D-Galactarate [cytosol] + proton [cytosol] | several | - | - | -
galactitol diffusion extracellular to periplasm | galactitol [extracellular space] <=> galactitol [periplasm] | several | - | - | -
Galactitol transport via PEP:Pyr PTS, periplasmatic | galactitol [periplasm] + Phosphoenolpyruvate [cytosol] => Galactitol 1-phosphate [cytosol] + Pyruvate [cytosol] | several | - | - | -
galacturonate transport in via proton symport, periplasmatic | D-Galacturonate [cytosol] + proton [cytosol] <=> D-Galacturonate [periplasm] + proton [periplasm] | several | - | - | -
D-Galacturonate diffusion extracellular to periplasm | D-Galacturonate [extracellular space] <=> D-Galacturonate [periplasm] | several | - | - | -
D-Galactose diffusion extracellular to periplasm | D-Galactose [extracellular space] <=> D-Galactose [periplasm] | several | - | - | -
D-galactose transport via ABC system, periplasmatic | ATP [cytosol] + D-Galactose [periplasm] + Water [cytosol] => ADP [cytosol] + D-Galactose [cytosol] + proton [cytosol] + hydrogenphosphate [cytosol] | several | 3.6.3.17 | - | -
D-Galactose Transport via Proton Symport, periplasmatic | D-Galactose [periplasm] + 2 proton [periplasm] <=> D-Galactose [cytosol] + 2 proton [cytosol] | several | - | - | -
D-Glucosamine diffusion extracellular to periplasm | D-Glucosamine [extracellular space] <=> D-Glucosamine [periplasm] | several | - | - | -
D-glucosamine transport via PEP:Pyr PTS, periplasmatic | D-Glucosamine [periplasm] + Phosphoenolpyruvate [cytosol] => D-Glucosamine 6-phosphate [cytosol] + Pyruvate [cytosol] | several | - | - | -
glucosamine transport (proton symport), periplasmatic | D-Glucosamine [periplasm] + proton [periplasm] <=> D-Glucosamine [cytosol] + proton [cytosol] | several | - | - | -
gamma-butyrobetaine transport, periplasmatic | gamma-butyrobetaine [cytosol] => gamma-butyrobetaine [periplasm] | several | - | - | -
glycolaldehyde diffusion extracellular to periplasm | glycolaldehyde [extracellular space] <=> glycolaldehyde [periplasm] | several | - | - | -
Glycoaldehydye reversible transport, periplasmatic | glycolaldehyde [periplasm] <=> glycolaldehyde [cytosol] | several | - | - | -
D-gluconate diffusion extracellular to periplasm | D-gluconate [extracellular space] <=> D-gluconate [periplasm] | several | - | - | -
D-gluconate transport via proton symport, reversible, periplasmatic | D-gluconate [periplasm] + proton [periplasm] <=> D-gluconate [cytosol] + proton [cytosol] | several | - | - | -
D-glucarate(2-) diffusion extracellular to periplasm | D-glucarate(2-) [extracellular space] <=> D-glucarate(2-) [periplasm] | several | - | - | -
glucarate transport in via proton symport, periplasmatic | D-glucarate(2-) [periplasm] + proton [periplasm] <=> D-glucarate(2-) [cytosol] + proton [cytosol] | several | - | - | -
D-glucuronate diffusion extracellular to periplasm | D-glucuronate [extracellular space] <=> D-glucuronate [periplasm] | several | - | - | -
glucuronate transport in via proton symport, periplasmatic | D-glucuronate [periplasm] + proton [periplasm] <=> D-glucuronate [cytosol] + proton [cytosol] | several | - | - | -
D-glucose diffusion extracellular to periplasm | D-glucose [extracellular space] <=> D-glucose [periplasm] | several | - | - | -
D-glucose transport via ABC system, periplasmatic | ATP [cytosol] + D-glucose [periplasm] + Water [cytosol] => ADP [cytosol] + D-glucose [cytosol] + proton [cytosol] + hydrogenphosphate [cytosol] | several | 3.6.3.17 | - | -
D-glucose transport via PEP:Pyr PTS, periplasmatic | D-glucose [periplasm] + Phosphoenolpyruvate [cytosol] => D-Glucose 6-phosphate [cytosol] + Pyruvate [cytosol] | several | - | - | -
D-glucose transport in via proton symport, periplasmatic | D-glucose [periplasm] + proton [periplasm] => D-glucose [cytosol] + proton [cytosol] | several | - | - | -
L-glutamine diffusion extracellular to periplasm | L-glutamine [extracellular space] <=> L-glutamine [periplasm] | several | - | - | -
L-glutamine transport via ABC system, periplasmatic | ATP [cytosol] + L-glutamine [periplasm] + Water [cytosol] => ADP [cytosol] + L-glutamine [cytosol] + proton [cytosol] + hydrogenphosphate [cytosol] | several | 3.6.3.21 | - | -
L-glutamate diffusion extracellular to periplasm | L-glutamate [extracellular space] <=> L-glutamate [periplasm] | several | - | - | -
L-glutamate transport via ABC system, periplasmatic | ATP [cytosol] + L-glutamate [periplasm] + Water [cytosol] => ADP [cytosol] + L-glutamate [cytosol] + proton [cytosol] + hydrogenphosphate [cytosol] | several | 3.6.3.21 | - | -
L-glutamate transport via proton symport, reversible, periplasmatic | L-glutamate [periplasm] + proton [periplasm] <=> L-glutamate [cytosol] + proton [cytosol] | several | - | - | -
Major Facilitator (Mfs) Tcdb:2.A.18.6.3, periplasmatic | L-glutamate [periplasm] + Sodium [periplasm] => L-glutamate [cytosol] + Sodium [cytosol] | several | - | - | -
Glycyl-L-asparagine diffusion extracellular to periplasm | Glycyl-L-asparagine [extracellular space] <=> Glycyl-L-asparagine [periplasm] | several | - | - | -
Glycyl-L-asparagine transport via ABC system, periplasmatic | ATP [cytosol] + Glycyl-L-asparagine [periplasm] + Water [cytosol] => ADP [cytosol] + Glycyl-L-asparagine [cytosol] + proton [cytosol] + hydrogenphosphate [cytosol] | several | - | - | -
Glycyl-L-aspartate diffusion extracellular to periplasm | Glycyl-L-aspartate [extracellular space] <=> Glycyl-L-aspartate [periplasm] | several | - | - | -
Glycyl-L-aspartate transport via ABC system, periplasmatic | ATP [cytosol] + Glycyl-L-aspartate [periplasm] + Water [cytosol] => ADP [cytosol] + Glycyl-L-aspartate [cytosol] + proton [cytosol] + hydrogenphosphate [cytosol] | several | - | - | -
glycine betaine diffusion extracellular to periplasm | glycine betaine [extracellular space] <=> glycine betaine [periplasm] | several | - | - | -
Glycine betaine transport via ABC system, periplasmatic | ATP [cytosol] + glycine betaine [periplasm] + Water [cytosol] => ADP [cytosol] + glycine betaine [cytosol] + proton [cytosol] + hydrogenphosphate [cytosol] | several | - | - | -
Glycerol 3-phosphate diffusion extracellular to periplasm | Glycerol 3-phosphate [extracellular space] <=> Glycerol 3-phosphate [periplasm] | several | - | - | -
sn-Glycerol 3-phosphate transport via ABC system, periplasmatic | ATP [cytosol] + Glycerol 3-phosphate [periplasm] + Water [cytosol] => ADP [cytosol] + Glycerol 3-phosphate [cytosol] + proton [cytosol] + hydrogenphosphate [cytosol] | several | 3.6.3.20 | - | -
glycerol-3-phosphate transport in via proton symport irreversible, periplasmatic | Glycerol 3-phosphate [periplasm] + proton [periplasm] => Glycerol 3-phosphate [cytosol] + proton [cytosol] | several | - | - | -
Gly-Cys diffusion extracellular to periplasm | Gly-Cys [extracellular space] <=> Gly-Cys [periplasm] | several | - | - | -

Subsystem: Transport, periplasmatic